One subsystem of blankName (saracardoso/Metabolic_Models), a genome-scale metabolic model of Homo sapiens: 173 reactions and 4 genes.

1. MAR03538, EC 3.1.1.13
   cholesterol-ester-laur + H2O => cholesterol + H+ + lauric acid  (lysosome)
   Genes: LIPA or CEL

2. MAR03539, EC 3.1.1.13
   cholesterol-ester-tridec + H2O => cholesterol + H+ + tridecylic acid  (lysosome)
   Genes: LIPA or CEL

3. MAR03540, EC 3.1.1.13
   cholesterol-ester-myrist + H2O => cholesterol + H+ + myristic acid  (lysosome)
   Genes: LIPA or CEL

4. MAR03541, EC 3.1.1.13
   cholesterol-ester-9-tetrade + H2O => (9E)-tetradecenoic acid + cholesterol + H+  (lysosome)
   Genes: LIPA or CEL

5. MAR03542, EC 3.1.1.13
   cholesterol-ester-7-tetrade + H2O => (7Z)-tetradecenoic acid + cholesterol + H+  (lysosome)
   Genes: LIPA or CEL

6. MAR03543, EC 3.1.1.13
   cholesterol-ester-5-tetra + H2O => cholesterol + H+ + physeteric acid  (lysosome)
   Genes: LIPA or CEL

7. MAR03544, EC 3.1.1.13
   cholesterol-ester-penta + H2O => cholesterol + H+ + pentadecylic acid  (lysosome)
   Genes: LIPA or CEL

8. MAR03545, EC 3.1.1.13
   cholesterol-ester-palm + H2O => cholesterol + H+ + palmitate  (lysosome)
   Genes: LIPA or CEL
   Evidence: PMID 11230747, 8112342

9. MAR03546, EC 3.1.1.13
   cholesterol-ester-7-hexa + H2O => 7-palmitoleic acid + cholesterol + H+  (lysosome)
   Genes: LIPA or CEL

10. MAR03547, EC 3.1.1.13
   cholesterol-ester-palmn + H2O => cholesterol + H+ + palmitolate  (lysosome)
   Genes: LIPA or CEL

11. MAR03548, EC 3.1.1.13
   cholesterol-ester-hepta + H2O => cholesterol + H+ + margaric acid  (lysosome)
   Genes: LIPA or CEL

12. MAR03549, EC 3.1.1.13
   cholesterol-ester-10-hepta + H2O => (10Z)-heptadecenoic acid + cholesterol + H+  (lysosome)
   Genes: LIPA or CEL

13. MAR03550, EC 3.1.1.13
   cholesterol-ester-9-heptade + H2O => 9-heptadecylenic acid + cholesterol + H+  (lysosome)
   Genes: LIPA or CEL

14. MAR03551, EC 3.1.1.13
   cholesterol-ester-stea + H2O => cholesterol + H+ + stearate  (lysosome)
   Genes: LIPA or CEL
   Evidence: PMID 11230747, 8112342

15. MAR03552, EC 3.1.1.13
   cholesterol-ester-ol + H2O => cholesterol + H+ + oleate  (lysosome)
   Genes: LIPA or CEL
   Evidence: PMID 11230747, 8112342

16. MAR03553, EC 3.1.1.13
   cholesterol-ester-13-octade + H2O => (13Z)-octadecenoic acid + cholesterol + H+  (lysosome)
   Genes: LIPA or CEL

17. MAR03554, EC 3.1.1.13
   cholesterol-ester-cis-vac + H2O => cholesterol + cis-vaccenic acid + H+  (lysosome)
   Genes: LIPA or CEL

18. MAR03555, EC 3.1.1.13
   cholesterol-ester-9-octa + H2O => cholesterol + elaidate + H+  (lysosome)
   Genes: LIPA or CEL

19. MAR03556, EC 3.1.1.13
   cholesterol-ester-7-octade + H2O => (7Z)-octadecenoic acid + cholesterol + H+  (lysosome)
   Genes: LIPA or CEL

20. MAR03557, EC 3.1.1.13
   cholesterol-ester-6,9-octa + H2O => (6Z,9Z)-octadecadienoic acid + cholesterol + H+  (lysosome)
   Genes: LIPA or CEL

21. MAR03558, EC 3.1.1.13
   cholesterol-ester-nanode + H2O => cholesterol + H+ + nonadecylic acid  (lysosome)
   Genes: LIPA or CEL

22. MAR03559, EC 3.1.1.13
   cholesterol-ester-eico + H2O => cholesterol + eicosanoate + H+  (lysosome)
   Genes: LIPA or CEL

23. MAR03560, EC 3.1.1.13
   cholesterol-ester-13-eicose + H2O => (13Z)-eicosenoic acid + cholesterol + H+  (lysosome)
   Genes: LIPA or CEL

24. MAR03561, EC 3.1.1.13
   cholesterol-ester-11-eico + H2O => cholesterol + cis-gondoic acid + H+  (lysosome)
   Genes: LIPA or CEL

25. MAR03562, EC 3.1.1.13
   cholesterol-ester-9-eicose + H2O => 9-eicosenoic acid + cholesterol + H+  (lysosome)
   Genes: LIPA or CEL

26. MAR03563, EC 3.1.1.13
   cholesterol-ester-8,11-eico + H2O => 8,11-eicosadienoic acid + cholesterol + H+  (lysosome)
   Genes: LIPA or CEL

27. MAR03564, EC 3.1.1.13
   cholesterol-ester-5,8,11-eico + H2O => cholesterol + H+ + mead acid  (lysosome)
   Genes: LIPA or CEL

28. MAR03565, EC 3.1.1.13
   cholesterol-ester-heneico + H2O => cholesterol + H+ + henicosanoic acid  (lysosome)
   Genes: LIPA or CEL

29. MAR03566, EC 3.1.1.13
   cholesterol-ester-docosa + H2O => behenic acid + cholesterol + H+  (lysosome)
   Genes: LIPA or CEL

30. MAR03567, EC 3.1.1.13
   cholesterol-ester-13-docose + H2O => cholesterol + cis-erucic acid + H+  (lysosome)
   Genes: LIPA or CEL

31. MAR03568, EC 3.1.1.13
   cholesterol-ester-11-docose + H2O => cholesterol + cis-cetoleic acid + H+  (lysosome)
   Genes: LIPA or CEL

32. MAR03569, EC 3.1.1.13
   cholesterol-ester-trico + H2O => cholesterol + H+ + tricosanoic acid  (lysosome)
   Genes: LIPA or CEL

33. MAR03570, EC 3.1.1.13
   cholesterol-ester-tetraco + H2O => cholesterol + H+ + lignocerate  (lysosome)
   Genes: LIPA or CEL

34. MAR03571, EC 3.1.1.13
   cholesterol-ester-15-tetra + H2O => cholesterol + H+ + nervonic acid  (lysosome)
   Genes: LIPA or CEL

35. MAR03572, EC 3.1.1.13
   cholesterol-ester-hexacosa + H2O => cerotic acid + cholesterol + H+  (lysosome)
   Genes: LIPA or CEL

36. MAR03573, EC 3.1.1.13
   cholesterol-ester-hexecose + H2O => cholesterol + H+ + ximenic acid  (lysosome)
   Genes: LIPA or CEL

37. MAR03574, EC 3.1.1.13
   cholesterol-ester-linolen + H2O => cholesterol + H+ + linolenate  (lysosome)
   Genes: LIPA or CEL

38. MAR03575, EC 3.1.1.13
   cholesterol-ester-6,9,12,15-octa + H2O => cholesterol + H+ + stearidonic acid  (lysosome)
   Genes: LIPA or CEL

39. MAR03576, EC 3.1.1.13
   cholesterol-ester-8,11,14,17-eico + H2O => cholesterol + H+ + omega-3-arachidonic acid  (lysosome)
   Genes: LIPA or CEL

40. MAR03577, EC 3.1.1.13
   cholesterol-ester-5,8,11,14,17-eico + H2O => cholesterol + EPA + H+  (lysosome)
   Genes: LIPA or CEL

41. MAR03578, EC 3.1.1.13
   cholesterol-ester-7,10,13,16,19-docosa + H2O => cholesterol + DPA + H+  (lysosome)
   Genes: LIPA or CEL

42. MAR03579, EC 3.1.1.13
   cholesterol-ester-9,12,15,18,21-tetra + H2O => (9Z,12Z,15Z,18Z,21Z)-TPA + cholesterol + H+  (lysosome)
   Genes: LIPA or CEL

43. MAR03580, EC 3.1.1.13
   cholesterol-ester-6,9,12,15,18,21-tetra + H2O => (6Z,9Z,12Z,15Z,18Z,21Z)-THA + cholesterol + H+  (lysosome)
   Genes: LIPA or CEL

44. MAR03581, EC 3.1.1.13
   cholesterol-ester-4,7,10,13,16,19-doco + H2O => cholesterol + DHA + H+  (lysosome)
   Genes: LIPA or CEL

45. MAR03582, EC 3.1.1.13
   cholesterol-ester-11,14,17-eico + H2O => (11Z,14Z,17Z)-eicosatrienoic acid + cholesterol + H+  (lysosome)
   Genes: LIPA or CEL

46. MAR03583, EC 3.1.1.13
   cholesterol-ester-13,16,19-doco + H2O => 13,16,19-docosatrienoic acid + cholesterol + H+  (lysosome)
   Genes: LIPA or CEL

47. MAR03584, EC 3.1.1.13
   cholesterol-ester-10,13,16,19-docosa + H2O => 10,13,16,19-docosatetraenoic acid + cholesterol + H+  (lysosome)
   Genes: LIPA or CEL

48. MAR03585, EC 3.1.1.13
   cholesterol-ester-12,15,18,21-tetracosa + H2O => 12,15,18,21-tetracosatetraenoic acid + cholesterol + H+  (lysosome)
   Genes: LIPA or CEL

49. MAR03586, EC 3.1.1.13
   cholesterol-ester-lin + H2O => cholesterol + H+ + linoleate  (lysosome)
   Genes: LIPA or CEL
   Evidence: PMID 11230747, 8112342

50. MAR03587, EC 3.1.1.13
   cholesterol-ester-gamma-lin + H2O => cholesterol + gamma-linolenate + H+  (lysosome)
   Genes: LIPA or CEL

51. MAR03588, EC 3.1.1.13
   cholesterol-ester-dihomo-gamma + H2O => cholesterol + dihomo-gamma-linolenate + H+  (lysosome)
   Genes: LIPA or CEL

52. MAR03589, EC 3.1.1.13
   cholesterol-ester-arach + H2O => arachidonate + cholesterol + H+  (lysosome)
   Genes: LIPA or CEL
   Evidence: PMID 11230747, 8112342

53. MAR03590, EC 3.1.1.13
   cholesterol-ester-7,10,13,16-docosa + H2O => adrenic acid + cholesterol + H+  (lysosome)
   Genes: LIPA or CEL

54. MAR03591, EC 3.1.1.13
   cholesterol-ester-9,12,15,18-tetraco + H2O => (9Z,12Z,15Z,18Z)-TTA + cholesterol + H+  (lysosome)
   Genes: LIPA or CEL

55. MAR03592, EC 3.1.1.13
   cholesterol-ester-6,9,12,15,18-tetraco + H2O => (6Z,9Z,12Z,15Z,18Z)-TPA + cholesterol + H+  (lysosome)
   Genes: LIPA or CEL

56. MAR03593, EC 3.1.1.13
   cholesterol-ester-4,7,10,13,16-docosa + H2O => (4Z,7Z,10Z,13Z,16Z)-DPA + cholesterol + H+  (lysosome)
   Genes: LIPA or CEL

57. MAR03594, EC 3.1.1.13
   cholesterol-ester-11,14-eicosa + H2O => (11Z,14Z)-eicosadienoic acid + cholesterol + H+  (lysosome)
   Genes: LIPA or CEL

58. MAR03595, EC 3.1.1.13
   cholesterol-ester-13,16-docosa + H2O => (13Z,16Z)-docosadienoic acid + cholesterol + H+  (lysosome)
   Genes: LIPA or CEL

59. MAR03596, EC 3.1.1.13
   cholesterol-ester-10,13,16-docosa + H2O => 10,13,16-docosatriynoic acid + cholesterol + H+  (lysosome)
   Genes: LIPA or CEL

60. MAR03625, EC 2.3.1.26
   cholesterol + lauroyl-CoA => cholesterol-ester-laur + CoA  (endoplasmic reticulum)
   Genes: SOAT1 or SOAT2

61. MAR03684, EC 3.1.1.13
   cholesterol-ester-laur + H2O => cholesterol + H+ + lauric acid  (endoplasmic reticulum)
   Genes: LIPA or CEL Closed in the default model.

62. MAR03626, EC 2.3.1.26
   cholesterol + tridecanoyl-CoA => cholesterol-ester-tridec + CoA  (endoplasmic reticulum)
   Genes: SOAT1 or SOAT2

63. MAR03685, EC 3.1.1.13
   cholesterol-ester-tridec + H2O => cholesterol + H+ + tridecylic acid  (endoplasmic reticulum)
   Genes: LIPA or CEL Closed in the default model.

64. MAR03627, EC 2.3.1.26
   cholesterol + myristoyl-CoA => cholesterol-ester-myrist + CoA  (endoplasmic reticulum)
   Genes: SOAT1 or SOAT2

65. MAR03686, EC 3.1.1.13
   cholesterol-ester-myrist + H2O => cholesterol + H+ + myristic acid  (endoplasmic reticulum)
   Genes: LIPA or CEL Closed in the default model.

66. MAR03628, EC 2.3.1.26
   (9E)-tetradecenoyl-CoA + cholesterol => cholesterol-ester-9-tetrade + CoA  (endoplasmic reticulum)
   Genes: SOAT1 or SOAT2

67. MAR03687, EC 3.1.1.13
   cholesterol-ester-9-tetrade + H2O => (9E)-tetradecenoic acid + cholesterol + H+  (endoplasmic reticulum)
   Genes: LIPA or CEL Closed in the default model.

68. MAR03629, EC 2.3.1.26
   (7Z)-tetradecenoyl-CoA + cholesterol => cholesterol-ester-7-tetrade + CoA  (endoplasmic reticulum)
   Genes: SOAT1 or SOAT2

69. MAR03688, EC 3.1.1.13
   cholesterol-ester-7-tetrade + H2O => (7Z)-tetradecenoic acid + cholesterol + H+  (endoplasmic reticulum)
   Genes: LIPA or CEL Closed in the default model.

70. MAR03630, EC 2.3.1.26
   5-tetradecenoyl-CoA + cholesterol => cholesterol-ester-5-tetra + CoA  (endoplasmic reticulum)
   Genes: SOAT1 or SOAT2

71. MAR03689, EC 3.1.1.13
   cholesterol-ester-5-tetra + H2O => cholesterol + H+ + physeteric acid  (endoplasmic reticulum)
   Genes: LIPA or CEL Closed in the default model.

72. MAR03631, EC 2.3.1.26
   cholesterol + pentadecanoyl-CoA => cholesterol-ester-penta + CoA  (endoplasmic reticulum)
   Genes: SOAT1 or SOAT2

73. MAR03690, EC 3.1.1.13
   cholesterol-ester-penta + H2O => cholesterol + H+ + pentadecylic acid  (endoplasmic reticulum)
   Genes: LIPA or CEL Closed in the default model.

74. MAR03632, EC 2.3.1.26
   cholesterol + palmitoyl-CoA => cholesterol-ester-palm + CoA  (endoplasmic reticulum)
   Genes: SOAT1 or SOAT2
   Evidence: PMID 2760547, 7822296, 9242919

75. MAR03691, EC 3.1.1.13
   cholesterol-ester-palm + H2O => cholesterol + H+ + palmitate  (endoplasmic reticulum)
   Genes: LIPA or CEL
   Evidence: PMID 11230747, 8112342 Closed in the default model.

76. MAR03633, EC 2.3.1.26
   7-hexadecenoyl-CoA + cholesterol => cholesterol-ester-7-hexa + CoA  (endoplasmic reticulum)
   Genes: SOAT1 or SOAT2

77. MAR03692, EC 3.1.1.13
   cholesterol-ester-7-hexa + H2O => 7-palmitoleic acid + cholesterol + H+  (endoplasmic reticulum)
   Genes: LIPA or CEL Closed in the default model.

78. MAR03634, EC 2.3.1.26
   cholesterol + palmitoleoyl-CoA => cholesterol-ester-palmn + CoA  (endoplasmic reticulum)
   Genes: SOAT1 or SOAT2
   Evidence: PMID 2760547, 7822296, 9242919

79. MAR03693, EC 3.1.1.13
   cholesterol-ester-palmn + H2O => cholesterol + H+ + palmitolate  (endoplasmic reticulum)
   Genes: LIPA or CEL
   Evidence: PMID 11230747, 8112342 Closed in the default model.

80. MAR03635, EC 2.3.1.26
   cholesterol + heptadecanoyl-CoA => cholesterol-ester-hepta + CoA  (endoplasmic reticulum)
   Genes: SOAT1 or SOAT2

81. MAR03694, EC 3.1.1.13
   cholesterol-ester-hepta + H2O => cholesterol + H+ + margaric acid  (endoplasmic reticulum)
   Genes: LIPA or CEL Closed in the default model.

82. MAR03636, EC 2.3.1.26
   (10Z)-heptadecenoyl-CoA + cholesterol => cholesterol-ester-10-hepta + CoA  (endoplasmic reticulum)
   Genes: SOAT1 or SOAT2

83. MAR03695, EC 3.1.1.13
   cholesterol-ester-10-hepta + H2O => (10Z)-heptadecenoic acid + cholesterol + H+  (endoplasmic reticulum)
   Genes: LIPA or CEL Closed in the default model.

84. MAR03637, EC 2.3.1.26
   9-heptadecenoyl-CoA + cholesterol => cholesterol-ester-9-heptade + CoA  (endoplasmic reticulum)
   Genes: SOAT1 or SOAT2

85. MAR03696, EC 3.1.1.13
   cholesterol-ester-9-heptade + H2O => 9-heptadecylenic acid + cholesterol + H+  (endoplasmic reticulum)
   Genes: LIPA or CEL Closed in the default model.

86. MAR03638, EC 2.3.1.26
   cholesterol + stearoyl-CoA => cholesterol-ester-stea + CoA  (endoplasmic reticulum)
   Genes: SOAT1 or SOAT2
   Evidence: PMID 2760547, 7822296, 9242919

87. MAR03697, EC 3.1.1.13
   cholesterol-ester-stea + H2O => cholesterol + H+ + stearate  (endoplasmic reticulum)
   Genes: LIPA or CEL
   Evidence: PMID 11230747, 8112342 Closed in the default model.

88. MAR03639, EC 2.3.1.26
   (13Z)-octadecenoyl-CoA + cholesterol => cholesterol-ester-13-octade + CoA  (endoplasmic reticulum)
   Genes: SOAT1 or SOAT2

89. MAR03698, EC 3.1.1.13
   cholesterol-ester-13-octade + H2O => (13Z)-octadecenoic acid + cholesterol + H+  (endoplasmic reticulum)
   Genes: LIPA or CEL Closed in the default model.

90. MAR03640, EC 2.3.1.26
   cholesterol + cis-vaccenoyl-CoA => cholesterol-ester-cis-vac + CoA  (endoplasmic reticulum)
   Genes: SOAT1 or SOAT2

91. MAR03699, EC 3.1.1.13
   cholesterol-ester-cis-vac + H2O => cholesterol + cis-vaccenic acid + H+  (endoplasmic reticulum)
   Genes: LIPA or CEL Closed in the default model.

92. MAR03641, EC 2.3.1.26
   cholesterol + oleoyl-CoA => cholesterol-ester-ol + CoA  (endoplasmic reticulum)
   Genes: SOAT1 or SOAT2
   Evidence: PMID 2760547, 7822296, 9242919

93. MAR03700, EC 3.1.1.13
   cholesterol-ester-ol + H2O => cholesterol + H+ + oleate  (endoplasmic reticulum)
   Genes: LIPA or CEL
   Evidence: PMID 11230747, 8112342 Closed in the default model.

94. MAR03642, EC 2.3.1.26
   (9E)-octadecenoyl-CoA + cholesterol => cholesterol-ester-9-octa + CoA  (endoplasmic reticulum)
   Genes: SOAT1 or SOAT2

95. MAR03701, EC 3.1.1.13
   cholesterol-ester-9-octa + H2O => cholesterol + elaidate + H+  (endoplasmic reticulum)
   Genes: LIPA or CEL Closed in the default model.

96. MAR03643, EC 2.3.1.26
   (7Z)-octadecenoyl-CoA + cholesterol => cholesterol-ester-7-octade + CoA  (endoplasmic reticulum)
   Genes: SOAT1 or SOAT2

97. MAR03644, EC 2.3.1.26
   (6Z,9Z)-octadecadienoyl-CoA + cholesterol => cholesterol-ester-6,9-octa + CoA  (endoplasmic reticulum)
   Genes: SOAT1 or SOAT2

98. MAR03703, EC 3.1.1.13
   cholesterol-ester-6,9-octa + H2O => (6Z,9Z)-octadecadienoic acid + cholesterol + H+  (endoplasmic reticulum)
   Genes: LIPA or CEL Closed in the default model.

99. MAR03645, EC 2.3.1.26
   cholesterol + nonadecanoyl-CoA => cholesterol-ester-nanode + CoA  (endoplasmic reticulum)
   Genes: SOAT1 or SOAT2

100. MAR03704, EC 3.1.1.13
   cholesterol-ester-nanode + H2O => cholesterol + H+ + nonadecylic acid  (endoplasmic reticulum)
   Genes: LIPA or CEL Closed in the default model.

101. MAR03646, EC 2.3.1.26
   cholesterol + eicosanoyl-CoA => cholesterol-ester-eico + CoA  (endoplasmic reticulum)
   Genes: SOAT1 or SOAT2

102. MAR03705, EC 3.1.1.13
   cholesterol-ester-eico + H2O => cholesterol + eicosanoate + H+  (endoplasmic reticulum)
   Genes: LIPA or CEL Closed in the default model.

103. MAR03647, EC 2.3.1.26
   (13Z)-eicosenoyl-CoA + cholesterol => cholesterol-ester-13-eicose + CoA  (endoplasmic reticulum)
   Genes: SOAT1 or SOAT2

104. MAR03706, EC 3.1.1.13
   cholesterol-ester-13-eicose + H2O => (13Z)-eicosenoic acid + cholesterol + H+  (endoplasmic reticulum)
   Genes: LIPA or CEL Closed in the default model.

105. MAR03648, EC 2.3.1.26
   (11Z)-eicosenoyl-CoA + cholesterol => cholesterol-ester-11-eico + CoA  (endoplasmic reticulum)
   Genes: SOAT1 or SOAT2

106. MAR03707, EC 3.1.1.13
   cholesterol-ester-11-eico + H2O => cholesterol + cis-gondoic acid + H+  (endoplasmic reticulum)
   Genes: LIPA or CEL Closed in the default model.

107. MAR03649, EC 2.3.1.26
   9-eicosenoyl-CoA + cholesterol => cholesterol-ester-9-eicose + CoA  (endoplasmic reticulum)
   Genes: SOAT1 or SOAT2

108. MAR03708, EC 3.1.1.13
   cholesterol-ester-9-eicose + H2O => 9-eicosenoic acid + cholesterol + H+  (endoplasmic reticulum)
   Genes: LIPA or CEL Closed in the default model.

109. MAR03650, EC 2.3.1.26
   (8Z,11Z)-eicosadienoyl-CoA + cholesterol => cholesterol-ester-8,11-eico + CoA  (endoplasmic reticulum)
   Genes: SOAT1 or SOAT2

110. MAR03709, EC 3.1.1.13
   cholesterol-ester-8,11-eico + H2O => 8,11-eicosadienoic acid + cholesterol + H+  (endoplasmic reticulum)
   Genes: LIPA or CEL Closed in the default model.

111. MAR03651, EC 2.3.1.26
   (5Z,8Z,11Z)-eicosatrienoyl-CoA + cholesterol => cholesterol-ester-5,8,11-eico + CoA  (endoplasmic reticulum)
   Genes: SOAT1 or SOAT2

112. MAR03710, EC 3.1.1.13
   cholesterol-ester-5,8,11-eico + H2O => cholesterol + H+ + mead acid  (endoplasmic reticulum)
   Genes: LIPA or CEL Closed in the default model.

113. MAR03652, EC 2.3.1.26
   cholesterol + heneicosanoyl-CoA => cholesterol-ester-heneico + CoA  (endoplasmic reticulum)
   Genes: SOAT1 or SOAT2

114. MAR03711, EC 3.1.1.13
   cholesterol-ester-heneico + H2O => cholesterol + H+ + henicosanoic acid  (endoplasmic reticulum)
   Genes: LIPA or CEL Closed in the default model.

115. MAR03653, EC 2.3.1.26
   cholesterol + docosanoyl-CoA => cholesterol-ester-docosa + CoA  (endoplasmic reticulum)
   Genes: SOAT1 or SOAT2

116. MAR03712, EC 3.1.1.13
   cholesterol-ester-docosa + H2O => behenic acid + cholesterol + H+  (endoplasmic reticulum)
   Genes: LIPA or CEL Closed in the default model.

117. MAR03654, EC 2.3.1.26
   (13Z)-docosenoyl-CoA + cholesterol => cholesterol-ester-13-docose + CoA  (endoplasmic reticulum)
   Genes: SOAT1 or SOAT2

118. MAR03713, EC 3.1.1.13
   cholesterol-ester-13-docose + H2O => cholesterol + cis-erucic acid + H+  (endoplasmic reticulum)
   Genes: LIPA or CEL Closed in the default model.

119. MAR03655, EC 2.3.1.26
   (11Z)-docosenoyl-CoA + cholesterol => cholesterol-ester-11-docose + CoA  (endoplasmic reticulum)
   Genes: SOAT1 or SOAT2

120. MAR03714, EC 3.1.1.13
   cholesterol-ester-11-docose + H2O => cholesterol + cis-cetoleic acid + H+  (endoplasmic reticulum)
   Genes: LIPA or CEL Closed in the default model.

121. MAR03656, EC 2.3.1.26
   cholesterol + tricosanoyl-CoA => cholesterol-ester-trico + CoA  (endoplasmic reticulum)
   Genes: SOAT1 or SOAT2

122. MAR03715, EC 3.1.1.13
   cholesterol-ester-trico + H2O => cholesterol + H+ + tricosanoic acid  (endoplasmic reticulum)
   Genes: LIPA or CEL Closed in the default model.

123. MAR03657, EC 2.3.1.26
   cholesterol + tetracosanoyl-CoA => cholesterol-ester-tetraco + CoA  (endoplasmic reticulum)
   Genes: SOAT1 or SOAT2

124. MAR03716, EC 3.1.1.13
   cholesterol-ester-tetraco + H2O => cholesterol + H+ + lignocerate  (endoplasmic reticulum)
   Genes: LIPA or CEL Closed in the default model.

125. MAR03658, EC 2.3.1.26
   (15Z)-tetracosenoyl-CoA + cholesterol => cholesterol-ester-15-tetra + CoA  (endoplasmic reticulum)
   Genes: SOAT1 or SOAT2

126. MAR03717, EC 3.1.1.13
   cholesterol-ester-15-tetra + H2O => cholesterol + H+ + nervonic acid  (endoplasmic reticulum)
   Genes: LIPA or CEL Closed in the default model.

127. MAR03659, EC 2.3.1.26
   cholesterol + hexacosanoyl-CoA => cholesterol-ester-hexacosa + CoA  (endoplasmic reticulum)
   Genes: SOAT1 or SOAT2

128. MAR03718, EC 3.1.1.13
   cholesterol-ester-hexacosa + H2O => cerotic acid + cholesterol + H+  (endoplasmic reticulum)
   Genes: LIPA or CEL Closed in the default model.

129. MAR03660, EC 2.3.1.26
   cholesterol + hexacosenoyl-CoA => cholesterol-ester-hexecose + CoA  (endoplasmic reticulum)
   Genes: SOAT1 or SOAT2

130. MAR03719, EC 3.1.1.13
   cholesterol-ester-hexecose + H2O => cholesterol + H+ + ximenic acid  (endoplasmic reticulum)
   Genes: LIPA or CEL Closed in the default model.

131. MAR03661, EC 2.3.1.26
   cholesterol + linolenoyl-CoA => cholesterol-ester-linolen + CoA  (endoplasmic reticulum)
   Genes: SOAT1 or SOAT2
   Evidence: PMID 2760547, 7822296, 9242919

132. MAR03720, EC 3.1.1.13
   cholesterol-ester-linolen + H2O => cholesterol + H+ + linolenate  (endoplasmic reticulum)
   Genes: LIPA or CEL
   Evidence: PMID 11230747, 8112342 Closed in the default model.

133. MAR03662, EC 2.3.1.26
   (6Z,9Z,12Z,15Z)-octadecatetraenoyl-CoA + cholesterol => cholesterol-ester-6,9,12,15-octa + CoA  (endoplasmic reticulum)
   Genes: SOAT1 or SOAT2

134. MAR03721, EC 3.1.1.13
   cholesterol-ester-6,9,12,15-octa + H2O => cholesterol + H+ + stearidonic acid  (endoplasmic reticulum)
   Genes: LIPA or CEL Closed in the default model.

135. MAR03663, EC 2.3.1.26
   (8Z,11Z,14Z,17Z)-eicosatetraenoyl-CoA + cholesterol => cholesterol-ester-8,11,14,17-eico + CoA  (endoplasmic reticulum)
   Genes: SOAT1 or SOAT2

136. MAR03722, EC 3.1.1.13
   cholesterol-ester-8,11,14,17-eico + H2O => cholesterol + H+ + omega-3-arachidonic acid  (endoplasmic reticulum)
   Genes: LIPA or CEL Closed in the default model.

137. MAR03664, EC 2.3.1.26
   (5Z,8Z,11Z,14Z,17Z)-eicosapentaenoyl-CoA + cholesterol => cholesterol-ester-5,8,11,14,17-eico + CoA  (endoplasmic reticulum)
   Genes: SOAT1 or SOAT2

138. MAR03723, EC 3.1.1.13
   cholesterol-ester-5,8,11,14,17-eico + H2O => cholesterol + EPA + H+  (endoplasmic reticulum)
   Genes: LIPA or CEL Closed in the default model.

139. MAR03665, EC 2.3.1.26
   (7Z,10Z,13Z,16Z,19Z)-docosapentaenoyl-CoA + cholesterol => cholesterol-ester-7,10,13,16,19-docosa + CoA  (endoplasmic reticulum)
   Genes: SOAT1 or SOAT2

140. MAR03724, EC 3.1.1.13
   cholesterol-ester-7,10,13,16,19-docosa + H2O => cholesterol + DPA + H+  (endoplasmic reticulum)
   Genes: LIPA or CEL Closed in the default model.

141. MAR03666, EC 2.3.1.26
   (9Z,12Z,15Z,18Z,21Z)-tetracosapentaenoyl-CoA + cholesterol => cholesterol-ester-9,12,15,18,21-tetra + CoA  (endoplasmic reticulum)
   Genes: SOAT1 or SOAT2

142. MAR03725, EC 3.1.1.13
   cholesterol-ester-9,12,15,18,21-tetra + H2O => (9Z,12Z,15Z,18Z,21Z)-TPA + cholesterol + H+  (endoplasmic reticulum)
   Genes: LIPA or CEL Closed in the default model.

143. MAR03667, EC 2.3.1.26
   (6Z,9Z,12Z,15Z,18Z,21Z)-tetracosahexaenoyl-CoA + cholesterol => cholesterol-ester-6,9,12,15,18,21-tetra + CoA  (endoplasmic reticulum)
   Genes: SOAT1 or SOAT2

144. MAR03726, EC 3.1.1.13
   cholesterol-ester-6,9,12,15,18,21-tetra + H2O => (6Z,9Z,12Z,15Z,18Z,21Z)-THA + cholesterol + H+  (endoplasmic reticulum)
   Genes: LIPA or CEL Closed in the default model.

145. MAR03668, EC 2.3.1.26
   (4Z,7Z,10Z,13Z,16Z,19Z)-docosahexaenoyl-CoA + cholesterol => cholesterol-ester-4,7,10,13,16,19-doco + CoA  (endoplasmic reticulum)
   Genes: SOAT1 or SOAT2

146. MAR03727, EC 3.1.1.13
   cholesterol-ester-4,7,10,13,16,19-doco + H2O => cholesterol + DHA + H+  (endoplasmic reticulum)
   Genes: LIPA or CEL Closed in the default model.

147. MAR03669, EC 2.3.1.26
   (11Z,14Z,17Z)-eicosatrienoyl-CoA + cholesterol => cholesterol-ester-11,14,17-eico + CoA  (endoplasmic reticulum)
   Genes: SOAT1 or SOAT2

148. MAR03728, EC 3.1.1.13
   cholesterol-ester-11,14,17-eico + H2O => (11Z,14Z,17Z)-eicosatrienoic acid + cholesterol + H+  (endoplasmic reticulum)
   Genes: LIPA or CEL Closed in the default model.

149. MAR03670, EC 2.3.1.26
   13,16,19-docosatrienoyl-CoA + cholesterol => cholesterol-ester-13,16,19-doco + CoA  (endoplasmic reticulum)
   Genes: SOAT1 or SOAT2

150. MAR03729, EC 3.1.1.13
   cholesterol-ester-13,16,19-doco + H2O => 13,16,19-docosatrienoic acid + cholesterol + H+  (endoplasmic reticulum)
   Genes: LIPA or CEL Closed in the default model.

151. MAR03671, EC 2.3.1.26
   10,13,16,19-docosatetraenoyl-CoA + cholesterol => cholesterol-ester-10,13,16,19-docosa + CoA  (endoplasmic reticulum)
   Genes: SOAT1 or SOAT2

152. MAR03672, EC 2.3.1.26
   12,15,18,21-tetracosatetraenoyl-CoA + cholesterol => cholesterol-ester-12,15,18,21-tetracosa + CoA  (endoplasmic reticulum)
   Genes: SOAT1 or SOAT2

153. MAR03673, EC 2.3.1.26
   cholesterol + linoleoyl-CoA => cholesterol-ester-lin + CoA  (endoplasmic reticulum)
   Genes: SOAT1 or SOAT2
   Evidence: PMID 2760547, 7822296, 9242919

154. MAR03732, EC 3.1.1.13
   cholesterol-ester-lin + H2O => cholesterol + H+ + linoleate  (endoplasmic reticulum)
   Genes: LIPA or CEL
   Evidence: PMID 11230747, 8112342 Closed in the default model.

155. MAR03674, EC 2.3.1.26
   cholesterol + gamma-linolenoyl-CoA => cholesterol-ester-gamma-lin + CoA  (endoplasmic reticulum)
   Genes: SOAT1 or SOAT2
   Evidence: PMID 2760547, 7822296, 9242919

156. MAR03733, EC 3.1.1.13
   cholesterol-ester-gamma-lin + H2O => cholesterol + gamma-linolenate + H+  (endoplasmic reticulum)
   Genes: LIPA or CEL
   Evidence: PMID 11230747, 8112342 Closed in the default model.

157. MAR03675, EC 2.3.1.26
   cholesterol + dihomo-gamma-linolenoyl-CoA => cholesterol-ester-dihomo-gamma + CoA  (endoplasmic reticulum)
   Genes: SOAT1 or SOAT2

158. MAR03734, EC 3.1.1.13
   cholesterol-ester-dihomo-gamma + H2O => cholesterol + dihomo-gamma-linolenate + H+  (endoplasmic reticulum)
   Genes: LIPA or CEL Closed in the default model.

159. MAR03676, EC 2.3.1.26
   arachidonyl-CoA + cholesterol => cholesterol-ester-arach + CoA  (endoplasmic reticulum)
   Genes: SOAT1 or SOAT2
   Evidence: PMID 2760547, 7822296, 9242919

160. MAR03735, EC 3.1.1.13
   cholesterol-ester-arach + H2O => arachidonate + cholesterol + H+  (endoplasmic reticulum)
   Genes: LIPA or CEL
   Evidence: PMID 11230747, 8112342 Closed in the default model.

161. MAR03677, EC 2.3.1.26
   (7Z,10Z,13Z,16Z)-docosatetraenoyl-CoA + cholesterol => cholesterol-ester-7,10,13,16-docosa + CoA  (endoplasmic reticulum)
   Genes: SOAT1 or SOAT2

162. MAR03736, EC 3.1.1.13
   cholesterol-ester-7,10,13,16-docosa + H2O => adrenic acid + cholesterol + H+  (endoplasmic reticulum)
   Genes: LIPA or CEL Closed in the default model.

163. MAR03678, EC 2.3.1.26
   (9Z,12Z,15Z,18Z)-tetracosatetraenoyl-CoA + cholesterol => cholesterol-ester-9,12,15,18-tetraco + CoA  (endoplasmic reticulum)
   Genes: SOAT1 or SOAT2

164. MAR03737, EC 3.1.1.13
   cholesterol-ester-9,12,15,18-tetraco + H2O => (9Z,12Z,15Z,18Z)-TTA + cholesterol + H+  (endoplasmic reticulum)
   Genes: LIPA or CEL Closed in the default model.

165. MAR03679, EC 2.3.1.26
   (6Z,9Z,12Z,15Z,18Z)-tetracosapentaenoyl-CoA + cholesterol => cholesterol-ester-6,9,12,15,18-tetraco + CoA  (endoplasmic reticulum)
   Genes: SOAT1 or SOAT2

166. MAR03738, EC 3.1.1.13
   cholesterol-ester-6,9,12,15,18-tetraco + H2O => (6Z,9Z,12Z,15Z,18Z)-TPA + cholesterol + H+  (endoplasmic reticulum)
   Genes: LIPA or CEL Closed in the default model.

167. MAR03680, EC 2.3.1.26
   (4Z,7Z,10Z,13Z,16Z)-docosapentaenoyl-CoA + cholesterol => cholesterol-ester-4,7,10,13,16-docosa + CoA  (endoplasmic reticulum)
   Genes: SOAT1 or SOAT2

168. MAR03739, EC 3.1.1.13
   cholesterol-ester-4,7,10,13,16-docosa + H2O => (4Z,7Z,10Z,13Z,16Z)-DPA + cholesterol + H+  (endoplasmic reticulum)
   Genes: LIPA or CEL Closed in the default model.

169. MAR03681, EC 2.3.1.26
   (11Z,14Z)-eicosadienoyl-CoA + cholesterol => cholesterol-ester-11,14-eicosa + CoA  (endoplasmic reticulum)
   Genes: SOAT1 or SOAT2

170. MAR03740, EC 3.1.1.13
   cholesterol-ester-11,14-eicosa + H2O => (11Z,14Z)-eicosadienoic acid + cholesterol + H+  (endoplasmic reticulum)
   Genes: LIPA or CEL Closed in the default model.

171. MAR03682, EC 2.3.1.26
   (13Z,16Z)-docosadienoyl-CoA + cholesterol => cholesterol-ester-13,16-docosa + CoA  (endoplasmic reticulum)
   Genes: SOAT1 or SOAT2

172. MAR03741, EC 3.1.1.13
   cholesterol-ester-13,16-docosa + H2O => (13Z,16Z)-docosadienoic acid + cholesterol + H+  (endoplasmic reticulum)
   Genes: LIPA or CEL Closed in the default model.

173. MAR03683, EC 2.3.1.26
   10,13,16-docosatrienoyl-CoA + cholesterol => cholesterol-ester-10,13,16-docosa + CoA  (endoplasmic reticulum)
   Genes: SOAT1 or SOAT2

Genes: LIPA, CEL, SOAT1, SOAT2

Subsystem: Formation and hydrolysis of cholesterol esters